One subsystem of metaCycRxns (SysBioChalmers/RAVEN), a genome-scale metabolic model of an organism or community that the file does not name: 10 reactions.

1. S-Adenosyl-L-methionine:caffeoyl-CoA 3-O-methyltransferase, EC 2.1.1.104
   Caffeoyl-CoA + S-Adenosyl-L-methionine → S-Adenosyl-homocysteine + Feruloyl-CoA + H+

2. S-adenosyl-L-methionine:myricetin O-methyltransferase, EC 2.1.1.267
   Myricetin + S-Adenosyl-L-methionine → S-Adenosyl-homocysteine + Laricitrin + H+
   Evidence: PMID 12482447

3. S-adenosyl-L-methionine:myricetin O-methyltransferase, EC 2.1.1.267
   Laricitrin + S-Adenosyl-L-methionine → S-Adenosyl-homocysteine + H+ + Syringetin
   Evidence: PMID 12482447

4. caffeoylglucose 3-methyltransferase
   1-Caffeoyl-beta-D-glucose + S-Adenosyl-L-methionine → S-Adenosyl-homocysteine + 1-Feruloyl-D-glucose + H+
   Evidence: PMID 12941960

5. RXN-8262, EC 2.1.1.42
   Quercetin + S-Adenosyl-L-methionine → S-Adenosyl-homocysteine + Isorhamnetin + H+
   Evidence: PMID 9514654

6. S-Adenosyl-L-methionine:3,4-dihydroxy-trans-cinnamate, EC 2.1.1.68
   Caffeate + S-Adenosyl-L-methionine → S-Adenosyl-homocysteine + Ferulate + H+

7. RXN-13900
   Quercetagetin + S-Adenosyl-L-methionine → S-Adenosyl-homocysteine + Patuletin + H+
   Evidence: PMID 19477473

8. RXN-15534
   Patuletin + S-Adenosyl-L-methionine → S-Adenosyl-homocysteine + 3,4',5,7-tetrahydroxy-3',6-dimethoxyflavone + H+
   Evidence: PMID 12941960

9. S-Adenosyl-L-methionine:3,3',4',5,7,8-hexahydroxyflavone, EC 2.1.1.88
   3,3',4',5,7,8-Hexahydroxyflavone + S-Adenosyl-L-methionine → 3,3',4',5,7-Pentahydroxy-8-methoxyflavone + S-Adenosyl-homocysteine + H+
   Evidence: PMID 12941960

10. RXN-15536
   3,3',4',5,7-Pentahydroxy-8-methoxyflavone + S-Adenosyl-L-methionine → S-Adenosyl-homocysteine + 4',5,7-trihydroxy-3',8-dimethoxyflavonol + H+
   Evidence: PMID 12941960

Subsystem: phenylpropanoids methylation (ice plant)